bin16.mdl (vicru93/Community-scale-metabolic-modelling-in-AD): Reactions with no subsystem (part 1 of 2)
Organism: an organism or community that the file does not name
96 reactions and 247 genes.

1. [Acyl-carrier-protein] acetyltransferase (rxn05457_c0)
   CoA + Myristoyl-ACP <-> Myristoyl-CoA + ACP  (cytosol)
   Genes: bin16_IDBA_re-assembly_contigs.fa_assembly.RAST.CDS.762 and bin16_IDBA_re-assembly_contigs.fa_assembly.RAST.CDS.762_mRNA
   MetaNetX MNXR123649

2. GramNegativeBiomass (bio1_biomass)
   0.0121667 DNA + 0.544167 Protein + 0.191167 mRNA + 0.00160004 CoA + 0.00160004 ACP + 0.00160004 NAD + 0.00160004 NADP + 0.00160004 K+ + 0.00160004 Mg + 0.00160004 fe3 + 0.00160004 Ca2+ + 0.00160004 Cl- + 0.00160004 Co2+ + 0.00160004 Cu2+ + 0.00160004 FAD + 0.00160004 Fe2+ + 0.00160004 Mn2+ + 0.00160004 Sulfate + 0.00160004 Zn2+ + 0.00160004 Pyridoxal phosphate + 0.00160004 Riboflavin + 0.00160004 S-Adenosyl-L-methionine + 0.00160004 10-Formyltetrahydrofolate + 0.00160004 Tetrahydrofolate + 0.00160004 5-Methyltetrahydrofolate + 0.00160004 GSH + 0.00160004 Heme + 0.00160004 Siroheme + 0.00160004 Spermidine + 0.00160004 Putrescine + 0.00160004 TPP + 0.00160004 Ubiquinone-8 + 0.00160004 2-Demethylmenaquinone 8 + 0.00160004 Menaquinone 8 + 0.00160004 Calomide + 0.0248035 Stearoylcardiolipin (B. subtilis) + 0.0248035 Phosphatidylglycerol dioctadecanoyl + 0.0248035 phosphatidylethanolamine dioctadecanoyl + 0.0320793 Lauroyl-KDO2-lipid IV(A) + 0.0320793 Bactoprenyl diphosphate + 0.0320793 Peptidoglycan polymer (n subunits) + 40 ATP + 40 H2O -> 0.00160004 apo-ACP + 39.9984 Phosphate + 0.00160004 Dimethylbenzimidazole + 0.00160004 Cobinamide + 0.0320793 Peptidoglycan polymer (n-1 subunits) + 40 ADP + 40 H+ + Biomass  (cytosol)

3. Peptidoglycan subunit synthesis (rxn10199_c0)
   Undecaprenyl-diphospho-N-acetylmuramoyl--N-acetylglucosamine-L-ala-D-glu-meso-2-6-diaminopimeloyl-D-ala-D-ala + Peptidoglycan polymer (n-1 subunits) -> Bactoprenyl diphosphate + Peptidoglycan polymer (n subunits)  (cytosol)
   MetaNetX MNXR136199

4. anteisopentadecanoyl-UDP-glucosyltransferase (monoglucosyl) (rxn10287_c0)
   UDP-glucose + 1,2-Dianteisopentadecanoyl-sn-glycerol <-> UDP + Monoglucosyl-1,2 dianteisopentadecanoylglycerol  (cytosol)
   Genes: bin16_IDBA_re-assembly_contigs.fa_assembly.RAST.CDS.1567_mRNA and bin16_IDBA_re-assembly_contigs.fa_assembly.RAST.CDS.1567
   MetaNetX MNXR136283

5. anteisopentadecanoyl-UDP-glucosyltransferase (diglucosyl) (rxn10278_c0)
   UDP-glucose + Monoglucosyl-1,2 dianteisopentadecanoylglycerol <-> UDP + Diglucosyl-1,2 dianteisopentadecanoylglycerol  (cytosol)
   Genes: bin16_IDBA_re-assembly_contigs.fa_assembly.RAST.CDS.1567_mRNA and bin16_IDBA_re-assembly_contigs.fa_assembly.RAST.CDS.1567
   MetaNetX MNXR136274

6. isohexadecanoyl-phosphatidate cytidylyltransferase (rxn10225_c0), EC 2.7.7.41
   CTP + 1,2-diisohexadecanoyl-sn-glycerol 3-phosphate -> PPi + H+ + CDP-1,2-diisohexadecanoylglycerol  (cytosol)
   Genes: bin16_IDBA_re-assembly_contigs.fa_assembly.RAST.CDS.303 and bin16_IDBA_re-assembly_contigs.fa_assembly.RAST.CDS.303_mRNA
   MetaNetX MNXR136221

7. isohexadecanoyl-CDPdiacylglycerol:sn-glycerol-3-phosphate 3-phosphatidyltransferase (rxn10264_c0), EC 2.7.8.5
   Glycerol-3-phosphate + CDP-1,2-diisohexadecanoylglycerol <-> CMP + Diisohexadecanoylphosphatidylglycerophosphate  (cytosol)
   Genes: bin16_IDBA_re-assembly_contigs.fa_assembly.RAST.CDS.1488 and bin16_IDBA_re-assembly_contigs.fa_assembly.RAST.CDS.1488_mRNA
   MetaNetX MNXR136260

8. Gly-Phe aminopeptidase (rxn12846_c0), EC 3.4.11.2
   H2O + Gly-Phe <-> Glycine + L-Phenylalanine  (cytosol)
   Genes: (bin16_IDBA_re-assembly_contigs.fa_assembly.RAST.CDS.318 and bin16_IDBA_re-assembly_contigs.fa_assembly.RAST.CDS.2356 and bin16_IDBA_re-assembly_contigs.fa_assembly.RAST.CDS.318_mRNA and bin16_IDBA_re-assembly_contigs.fa_assembly.RAST.CDS.2356_mRNA) or (bin16_IDBA_re-assembly_contigs.fa_assembly.RAST.CDS.2514_mRNA and bin16_IDBA_re-assembly_contigs.fa_assembly.RAST.CDS.2514)
   MetaNetX MNXR100357

9. aminopeptidase (rxn12641_c0), EC 3.4.13.18
   H2O + L-alanylglycine <-> Glycine + L-Alanine  (cytosol)
   Genes: (bin16_IDBA_re-assembly_contigs.fa_assembly.RAST.CDS.318 and bin16_IDBA_re-assembly_contigs.fa_assembly.RAST.CDS.2356 and bin16_IDBA_re-assembly_contigs.fa_assembly.RAST.CDS.318_mRNA and bin16_IDBA_re-assembly_contigs.fa_assembly.RAST.CDS.2356_mRNA) or (bin16_IDBA_re-assembly_contigs.fa_assembly.RAST.CDS.2514_mRNA and bin16_IDBA_re-assembly_contigs.fa_assembly.RAST.CDS.2514)
   Rhea 36468; MetaNetX MNXR123346

10. Gly-Try aminopeptidase (rxn12847_c0), EC 3.4.11.2
   H2O + Gly-Tyr <-> Glycine + L-Tyrosine  (cytosol)
   Genes: (bin16_IDBA_re-assembly_contigs.fa_assembly.RAST.CDS.318 and bin16_IDBA_re-assembly_contigs.fa_assembly.RAST.CDS.2356 and bin16_IDBA_re-assembly_contigs.fa_assembly.RAST.CDS.318_mRNA and bin16_IDBA_re-assembly_contigs.fa_assembly.RAST.CDS.2356_mRNA) or (bin16_IDBA_re-assembly_contigs.fa_assembly.RAST.CDS.2514_mRNA and bin16_IDBA_re-assembly_contigs.fa_assembly.RAST.CDS.2514)
   MetaNetX MNXR129847

11. aminopeptidase (rxn12646_c0), EC 3.4.13.18
   H2O + Gly-Gln <-> Glycine + L-Glutamine  (cytosol)
   Genes: (bin16_IDBA_re-assembly_contigs.fa_assembly.RAST.CDS.318 and bin16_IDBA_re-assembly_contigs.fa_assembly.RAST.CDS.2356 and bin16_IDBA_re-assembly_contigs.fa_assembly.RAST.CDS.318_mRNA and bin16_IDBA_re-assembly_contigs.fa_assembly.RAST.CDS.2356_mRNA) or (bin16_IDBA_re-assembly_contigs.fa_assembly.RAST.CDS.2514_mRNA and bin16_IDBA_re-assembly_contigs.fa_assembly.RAST.CDS.2514)
   Rhea 37316; MetaNetX MNXR123351

12. Gly-Cys aminopeptidase (rxn12844_c0), EC 3.4.11.2
   H2O + Gly-Cys <-> Glycine + L-Cysteine  (cytosol)
   Genes: (bin16_IDBA_re-assembly_contigs.fa_assembly.RAST.CDS.318 and bin16_IDBA_re-assembly_contigs.fa_assembly.RAST.CDS.2356 and bin16_IDBA_re-assembly_contigs.fa_assembly.RAST.CDS.318_mRNA and bin16_IDBA_re-assembly_contigs.fa_assembly.RAST.CDS.2356_mRNA) or (bin16_IDBA_re-assembly_contigs.fa_assembly.RAST.CDS.2514_mRNA and bin16_IDBA_re-assembly_contigs.fa_assembly.RAST.CDS.2514)
   MetaNetX MNXR137157

13. Protein synthesis (B. subtilis) (rxn05296_c0)
   0.388589 L-Glutamate + 27.685 H2O + 35.595 ATP + 0.904338 Glycine + 0.759012 L-Alanine + 0.506271 L-Lysine + 0.356206 L-Aspartate + 0.437557 L-Arginine + 0.388589 L-Glutamine + 0.318295 L-Serine + 0.226677 L-Methionine + 0.0837204 L-Tryptophan + 0.274066 L-Phenylalanine + 0.21404 L-Tyrosine + 0.135058 L-Cysteine + 0.665814 L-Leucine + 0.140587 L-Histidine + 0.326983 L-Proline + 0.356206 L-Asparagine + 0.624744 L-Valine + 0.374372 L-Threonine + 0.428869 L-Isoleucine -> Protein + 35.595 ADP + 35.595 Phosphate + 35.595 H+  (cytosol)
   Genes: bin16_IDBA_re-assembly_contigs.fa_assembly.RAST.CDS.799_mRNA and bin16_IDBA_re-assembly_contigs.fa_assembly.RAST.CDS.1866_mRNA and bin16_IDBA_re-assembly_contigs.fa_assembly.RAST.CDS.147_mRNA and bin16_IDBA_re-assembly_contigs.fa_assembly.RAST.CDS.799 and bin16_IDBA_re-assembly_contigs.fa_assembly.RAST.CDS.807 and bin16_IDBA_re-assembly_contigs.fa_assembly.RAST.CDS.2340_mRNA and bin16_IDBA_re-assembly_contigs.fa_assembly.RAST.CDS.333_mRNA and bin16_IDBA_re-assembly_contigs.fa_assembly.RAST.CDS.297 and bin16_IDBA_re-assembly_contigs.fa_assembly.RAST.CDS.451 and bin16_IDBA_re-assembly_contigs.fa_assembly.RAST.CDS.339 and bin16_IDBA_re-assembly_contigs.fa_assembly.RAST.CDS.968_mRNA and bin16_IDBA_re-assembly_contigs.fa_assembly.RAST.CDS.1119 and bin16_IDBA_re-assembly_contigs.fa_assembly.RAST.CDS.2042_mRNA and bin16_IDBA_re-assembly_contigs.fa_assembly.RAST.CDS.335_mRNA and bin16_IDBA_re-assembly_contigs.fa_assembly.RAST.CDS.423_mRNA and bin16_IDBA_re-assembly_contigs.fa_assembly.RAST.CDS.2399_mRNA and bin16_IDBA_re-assembly_contigs.fa_assembly.RAST.CDS.1887 and bin16_IDBA_re-assembly_contigs.fa_assembly.RAST.CDS.341 and bin16_IDBA_re-assembly_contigs.fa_assembly.RAST.CDS.1553 and bin16_IDBA_re-assembly_contigs.fa_assembly.RAST.CDS.798 and bin16_IDBA_re-assembly_contigs.fa_assembly.RAST.CDS.155 and bin16_IDBA_re-assembly_contigs.fa_assembly.RAST.CDS.2087 and bin16_IDBA_re-assembly_contigs.fa_assembly.RAST.CDS.1118 and bin16_IDBA_re-assembly_contigs.fa_assembly.RAST.CDS.2406 and bin16_IDBA_re-assembly_contigs.fa_assembly.RAST.CDS.1267 and bin16_IDBA_re-assembly_contigs.fa_assembly.RAST.CDS.2399 and bin16_IDBA_re-assembly_contigs.fa_assembly.RAST.CDS.1146_mRNA and bin16_IDBA_re-assembly_contigs.fa_assembly.RAST.CDS.336 and bin16_IDBA_re-assembly_contigs.fa_assembly.RAST.CDS.798_mRNA and bin16_IDBA_re-assembly_contigs.fa_assembly.RAST.CDS.698 and bin16_IDBA_re-assembly_contigs.fa_assembly.RAST.CDS.338 and bin16_IDBA_re-assembly_contigs.fa_assembly.RAST.CDS.1533 and bin16_IDBA_re-assembly_contigs.fa_assembly.RAST.CDS.370_mRNA and bin16_IDBA_re-assembly_contigs.fa_assembly.RAST.CDS.322_mRNA and bin16_IDBA_re-assembly_contigs.fa_assembly.RAST.CDS.800_mRNA and bin16_IDBA_re-assembly_contigs.fa_assembly.RAST.CDS.2087_mRNA and bin16_IDBA_re-assembly_contigs.fa_assembly.RAST.CDS.336_mRNA and bin16_IDBA_re-assembly_contigs.fa_assembly.RAST.CDS.801 and bin16_IDBA_re-assembly_contigs.fa_assembly.RAST.CDS.325_mRNA and bin16_IDBA_re-assembly_contigs.fa_assembly.RAST.CDS.313 and bin16_IDBA_re-assembly_contigs.fa_assembly.RAST.CDS.335 and bin16_IDBA_re-assembly_contigs.fa_assembly.RAST.CDS.369_mRNA and bin16_IDBA_re-assembly_contigs.fa_assembly.RAST.CDS.801_mRNA and bin16_IDBA_re-assembly_contigs.fa_assembly.RAST.CDS.735_mRNA and bin16_IDBA_re-assembly_contigs.fa_assembly.RAST.CDS.340 and bin16_IDBA_re-assembly_contigs.fa_assembly.RAST.CDS.1074_mRNA and bin16_IDBA_re-assembly_contigs.fa_assembly.RAST.CDS.331_mRNA and bin16_IDBA_re-assembly_contigs.fa_assembly.RAST.CDS.233 and bin16_IDBA_re-assembly_contigs.fa_assembly.RAST.CDS.728_mRNA and bin16_IDBA_re-assembly_contigs.fa_assembly.RAST.CDS.310_mRNA and bin16_IDBA_re-assembly_contigs.fa_assembly.RAST.CDS.334 and bin16_IDBA_re-assembly_contigs.fa_assembly.RAST.CDS.1639 and bin16_IDBA_re-assembly_contigs.fa_assembly.RAST.CDS.372_mRNA and bin16_IDBA_re-assembly_contigs.fa_assembly.RAST.CDS.337_mRNA and bin16_IDBA_re-assembly_contigs.fa_assembly.RAST.CDS.1604 and bin16_IDBA_re-assembly_contigs.fa_assembly.RAST.CDS.91_mRNA and bin16_IDBA_re-assembly_contigs.fa_assembly.RAST.CDS.1990 and bin16_IDBA_re-assembly_contigs.fa_assembly.RAST.CDS.329 and bin16_IDBA_re-assembly_contigs.fa_assembly.RAST.CDS.735 and bin16_IDBA_re-assembly_contigs.fa_assembly.RAST.CDS.1533_mRNA and bin16_IDBA_re-assembly_contigs.fa_assembly.RAST.CDS.490 and bin16_IDBA_re-assembly_contigs.fa_assembly.RAST.CDS.338_mRNA and bin16_IDBA_re-assembly_contigs.fa_assembly.RAST.CDS.728 and bin16_IDBA_re-assembly_contigs.fa_assembly.RAST.CDS.314_mRNA and bin16_IDBA_re-assembly_contigs.fa_assembly.RAST.CDS.968 and bin16_IDBA_re-assembly_contigs.fa_assembly.RAST.CDS.91 and bin16_IDBA_re-assembly_contigs.fa_assembly.RAST.CDS.1463 and bin16_IDBA_re-assembly_contigs.fa_assembly.RAST.CDS.800 and bin16_IDBA_re-assembly_contigs.fa_assembly.RAST.CDS.326_mRNA and bin16_IDBA_re-assembly_contigs.fa_assembly.RAST.CDS.698_mRNA and bin16_IDBA_re-assembly_contigs.fa_assembly.RAST.CDS.1539 and bin16_IDBA_re-assembly_contigs.fa_assembly.RAST.CDS.147 and bin16_IDBA_re-assembly_contigs.fa_assembly.RAST.CDS.614_mRNA and bin16_IDBA_re-assembly_contigs.fa_assembly.RAST.CDS.315 and bin16_IDBA_re-assembly_contigs.fa_assembly.RAST.CDS.369 and bin16_IDBA_re-assembly_contigs.fa_assembly.RAST.CDS.1639_mRNA and bin16_IDBA_re-assembly_contigs.fa_assembly.RAST.CDS.332 and bin16_IDBA_re-assembly_contigs.fa_assembly.RAST.CDS.1074 and bin16_IDBA_re-assembly_contigs.fa_assembly.RAST.CDS.1146 and bin16_IDBA_re-assembly_contigs.fa_assembly.RAST.CDS.340_mRNA and bin16_IDBA_re-assembly_contigs.fa_assembly.RAST.CDS.1118_mRNA and bin16_IDBA_re-assembly_contigs.fa_assembly.RAST.CDS.321_mRNA and bin16_IDBA_re-assembly_contigs.fa_assembly.RAST.CDS.326 and bin16_IDBA_re-assembly_contigs.fa_assembly.RAST.CDS.334_mRNA and bin16_IDBA_re-assembly_contigs.fa_assembly.RAST.CDS.328 and bin16_IDBA_re-assembly_contigs.fa_assembly.RAST.CDS.807_mRNA and bin16_IDBA_re-assembly_contigs.fa_assembly.RAST.CDS.333 and bin16_IDBA_re-assembly_contigs.fa_assembly.RAST.CDS.372 and bin16_IDBA_re-assembly_contigs.fa_assembly.RAST.CDS.1604_mRNA and bin16_IDBA_re-assembly_contigs.fa_assembly.RAST.CDS.1539_mRNA and bin16_IDBA_re-assembly_contigs.fa_assembly.RAST.CDS.565 and bin16_IDBA_re-assembly_contigs.fa_assembly.RAST.CDS.314 and bin16_IDBA_re-assembly_contigs.fa_assembly.RAST.CDS.155_mRNA and bin16_IDBA_re-assembly_contigs.fa_assembly.RAST.CDS.1463_mRNA and bin16_IDBA_re-assembly_contigs.fa_assembly.RAST.CDS.373 and bin16_IDBA_re-assembly_contigs.fa_assembly.RAST.CDS.337 and bin16_IDBA_re-assembly_contigs.fa_assembly.RAST.CDS.490_mRNA and bin16_IDBA_re-assembly_contigs.fa_assembly.RAST.CDS.327 and bin16_IDBA_re-assembly_contigs.fa_assembly.RAST.CDS.341_mRNA and bin16_IDBA_re-assembly_contigs.fa_assembly.RAST.CDS.2042 and bin16_IDBA_re-assembly_contigs.fa_assembly.RAST.CDS.323_mRNA and bin16_IDBA_re-assembly_contigs.fa_assembly.RAST.CDS.321 and bin16_IDBA_re-assembly_contigs.fa_assembly.RAST.CDS.325 and bin16_IDBA_re-assembly_contigs.fa_assembly.RAST.CDS.385_mRNA and bin16_IDBA_re-assembly_contigs.fa_assembly.RAST.CDS.297_mRNA and bin16_IDBA_re-assembly_contigs.fa_assembly.RAST.CDS.423 and bin16_IDBA_re-assembly_contigs.fa_assembly.RAST.CDS.322 and bin16_IDBA_re-assembly_contigs.fa_assembly.RAST.CDS.1267_mRNA and bin16_IDBA_re-assembly_contigs.fa_assembly.RAST.CDS.1887_mRNA and bin16_IDBA_re-assembly_contigs.fa_assembly.RAST.CDS.233_mRNA and bin16_IDBA_re-assembly_contigs.fa_assembly.RAST.CDS.1866 and bin16_IDBA_re-assembly_contigs.fa_assembly.RAST.CDS.2067 and bin16_IDBA_re-assembly_contigs.fa_assembly.RAST.CDS.2406_mRNA and bin16_IDBA_re-assembly_contigs.fa_assembly.RAST.CDS.329_mRNA and bin16_IDBA_re-assembly_contigs.fa_assembly.RAST.CDS.332_mRNA and bin16_IDBA_re-assembly_contigs.fa_assembly.RAST.CDS.1602 and bin16_IDBA_re-assembly_contigs.fa_assembly.RAST.CDS.324_mRNA and bin16_IDBA_re-assembly_contigs.fa_assembly.RAST.CDS.330_mRNA and bin16_IDBA_re-assembly_contigs.fa_assembly.RAST.CDS.2340 and bin16_IDBA_re-assembly_contigs.fa_assembly.RAST.CDS.330 and bin16_IDBA_re-assembly_contigs.fa_assembly.RAST.CDS.331 and bin16_IDBA_re-assembly_contigs.fa_assembly.RAST.CDS.1602_mRNA and bin16_IDBA_re-assembly_contigs.fa_assembly.RAST.CDS.313_mRNA and bin16_IDBA_re-assembly_contigs.fa_assembly.RAST.CDS.385 and bin16_IDBA_re-assembly_contigs.fa_assembly.RAST.CDS.1990_mRNA and bin16_IDBA_re-assembly_contigs.fa_assembly.RAST.CDS.328_mRNA and bin16_IDBA_re-assembly_contigs.fa_assembly.RAST.CDS.339_mRNA and bin16_IDBA_re-assembly_contigs.fa_assembly.RAST.CDS.312 and bin16_IDBA_re-assembly_contigs.fa_assembly.RAST.CDS.323 and bin16_IDBA_re-assembly_contigs.fa_assembly.RAST.CDS.310 and bin16_IDBA_re-assembly_contigs.fa_assembly.RAST.CDS.565_mRNA and bin16_IDBA_re-assembly_contigs.fa_assembly.RAST.CDS.373_mRNA and bin16_IDBA_re-assembly_contigs.fa_assembly.RAST.CDS.1119_mRNA and bin16_IDBA_re-assembly_contigs.fa_assembly.RAST.CDS.1352 and bin16_IDBA_re-assembly_contigs.fa_assembly.RAST.CDS.370 and bin16_IDBA_re-assembly_contigs.fa_assembly.RAST.CDS.614 and bin16_IDBA_re-assembly_contigs.fa_assembly.RAST.CDS.324
   MetaNetX MNXR134852

14. Gly-Leu aminopeptidase (rxn12845_c0), EC 3.4.11.2
   H2O + Gly-Leu <-> Glycine + L-Leucine  (cytosol)
   Genes: (bin16_IDBA_re-assembly_contigs.fa_assembly.RAST.CDS.318 and bin16_IDBA_re-assembly_contigs.fa_assembly.RAST.CDS.2356 and bin16_IDBA_re-assembly_contigs.fa_assembly.RAST.CDS.318_mRNA and bin16_IDBA_re-assembly_contigs.fa_assembly.RAST.CDS.2356_mRNA) or (bin16_IDBA_re-assembly_contigs.fa_assembly.RAST.CDS.2514_mRNA and bin16_IDBA_re-assembly_contigs.fa_assembly.RAST.CDS.2514)
   MetaNetX MNXR100349

15. aminopeptidase (rxn12635_c0), EC 3.4.13.18
   H2O + Gly-Met <-> Glycine + L-Methionine  (cytosol)
   Genes: (bin16_IDBA_re-assembly_contigs.fa_assembly.RAST.CDS.318 and bin16_IDBA_re-assembly_contigs.fa_assembly.RAST.CDS.2356 and bin16_IDBA_re-assembly_contigs.fa_assembly.RAST.CDS.318_mRNA and bin16_IDBA_re-assembly_contigs.fa_assembly.RAST.CDS.2356_mRNA) or (bin16_IDBA_re-assembly_contigs.fa_assembly.RAST.CDS.2514_mRNA and bin16_IDBA_re-assembly_contigs.fa_assembly.RAST.CDS.2514)
   Rhea 37324; MetaNetX MNXR123343

16. methionyl aminopeptidase (rxn12645_c0)
   H2O + gly-asn-L <-> Glycine + L-Asparagine  (cytosol)
   Genes: (bin16_IDBA_re-assembly_contigs.fa_assembly.RAST.CDS.318 and bin16_IDBA_re-assembly_contigs.fa_assembly.RAST.CDS.2356 and bin16_IDBA_re-assembly_contigs.fa_assembly.RAST.CDS.318_mRNA and bin16_IDBA_re-assembly_contigs.fa_assembly.RAST.CDS.2356_mRNA) or (bin16_IDBA_re-assembly_contigs.fa_assembly.RAST.CDS.2514_mRNA and bin16_IDBA_re-assembly_contigs.fa_assembly.RAST.CDS.2514)
   MetaNetX MNXR137145

17. methionyl aminopeptidase (rxn12636_c0)
   H2O + H+ + met-L-ala-L <-> L-Alanine + L-Methionine  (cytosol)
   Genes: (bin16_IDBA_re-assembly_contigs.fa_assembly.RAST.CDS.318 and bin16_IDBA_re-assembly_contigs.fa_assembly.RAST.CDS.2356 and bin16_IDBA_re-assembly_contigs.fa_assembly.RAST.CDS.318_mRNA and bin16_IDBA_re-assembly_contigs.fa_assembly.RAST.CDS.2356_mRNA) or (bin16_IDBA_re-assembly_contigs.fa_assembly.RAST.CDS.2514_mRNA and bin16_IDBA_re-assembly_contigs.fa_assembly.RAST.CDS.2514)
   MetaNetX MNXR137141

18. methionyl aminopeptidase (rxn12644_c0)
   H2O + ala-L-Thr-L <-> L-Alanine + L-Threonine  (cytosol)
   Genes: (bin16_IDBA_re-assembly_contigs.fa_assembly.RAST.CDS.318 and bin16_IDBA_re-assembly_contigs.fa_assembly.RAST.CDS.2356 and bin16_IDBA_re-assembly_contigs.fa_assembly.RAST.CDS.318_mRNA and bin16_IDBA_re-assembly_contigs.fa_assembly.RAST.CDS.2356_mRNA) or (bin16_IDBA_re-assembly_contigs.fa_assembly.RAST.CDS.2514_mRNA and bin16_IDBA_re-assembly_contigs.fa_assembly.RAST.CDS.2514)
   MetaNetX MNXR137144

19. aminopeptidase (rxn12639_c0), EC 3.4.13.18
   H2O + Ala-Gln <-> L-Alanine + L-Glutamine  (cytosol)
   Genes: bin16_IDBA_re-assembly_contigs.fa_assembly.RAST.CDS.2514_mRNA and bin16_IDBA_re-assembly_contigs.fa_assembly.RAST.CDS.2514
   Rhea 37276; MetaNetX MNXR123345

20. methionyl aminopeptidase (rxn12640_c0)
   H2O + ala-L-glu-L <-> L-Glutamate + L-Alanine  (cytosol)
   Genes: (bin16_IDBA_re-assembly_contigs.fa_assembly.RAST.CDS.318 and bin16_IDBA_re-assembly_contigs.fa_assembly.RAST.CDS.2356 and bin16_IDBA_re-assembly_contigs.fa_assembly.RAST.CDS.318_mRNA and bin16_IDBA_re-assembly_contigs.fa_assembly.RAST.CDS.2356_mRNA) or (bin16_IDBA_re-assembly_contigs.fa_assembly.RAST.CDS.2514_mRNA and bin16_IDBA_re-assembly_contigs.fa_assembly.RAST.CDS.2514)
   MetaNetX MNXR137143

21. 10-Formyltetrahydrofolate:L-glutamate ligase (ADP-forming) (rxn01210_c0), EC 6.3.2.12, 6.3.2.17
   ATP + L-Glutamate + 10-Formyltetrahydrofolate -> ADP + Phosphate + H+ + 10-Formyl-THF-L-glutamate  (cytosol)
   Genes: bin16_IDBA_re-assembly_contigs.fa_assembly.RAST.CDS.1110
   KEGG R01654; MetaNetX MNXR141897, MNXR139056

22. gamma-glutamyltranspeptidase family protein (rxn02792_c0), EC 2.3.2.2
   L-Glutamate + H+ + L-3-Cyanoalanine -> H2O + CO2 + gamma-Glutamyl-3-aminopropiononitrile  (cytosol)
   Genes: bin16_IDBA_re-assembly_contigs.fa_assembly.RAST.CDS.1871
   MetaNetX MNXR105362

23. aminopeptidase (rxn12633_c0), EC 3.4.13.18
   H2O + ala-L-asp-L <-> L-Alanine + L-Aspartate  (cytosol)
   Genes: (bin16_IDBA_re-assembly_contigs.fa_assembly.RAST.CDS.318 and bin16_IDBA_re-assembly_contigs.fa_assembly.RAST.CDS.2356 and bin16_IDBA_re-assembly_contigs.fa_assembly.RAST.CDS.318_mRNA and bin16_IDBA_re-assembly_contigs.fa_assembly.RAST.CDS.2356_mRNA) or (bin16_IDBA_re-assembly_contigs.fa_assembly.RAST.CDS.2514_mRNA and bin16_IDBA_re-assembly_contigs.fa_assembly.RAST.CDS.2514)
   Rhea 37268; MetaNetX MNXR123344

24. aminopeptidase (rxn12642_c0), EC 3.4.13.18
   H2O + Ala-His <-> L-Alanine + L-Histidine  (cytosol)
   Genes: (bin16_IDBA_re-assembly_contigs.fa_assembly.RAST.CDS.318 and bin16_IDBA_re-assembly_contigs.fa_assembly.RAST.CDS.2356 and bin16_IDBA_re-assembly_contigs.fa_assembly.RAST.CDS.318_mRNA and bin16_IDBA_re-assembly_contigs.fa_assembly.RAST.CDS.2356_mRNA) or (bin16_IDBA_re-assembly_contigs.fa_assembly.RAST.CDS.2514_mRNA and bin16_IDBA_re-assembly_contigs.fa_assembly.RAST.CDS.2514)
   Rhea 37284; MetaNetX MNXR142490, MNXR123347

25. 5-methyl-3-hydroxy-hexanoyl-ACP hydro-lyase (rxn05386_c0), EC 4.2.1.0
   5-methyl-3-hydroxy-hexanoyl-ACP <-> H2O + 5-methyl-trans-hex-2-enoyl-ACP  (cytosol)
   Genes: bin16_IDBA_re-assembly_contigs.fa_assembly.RAST.CDS.759_mRNA and bin16_IDBA_re-assembly_contigs.fa_assembly.RAST.CDS.759
   MetaNetX MNXR134883

26. 7-methyl-3-hydroxy-octanoyl-ACP hydro-lyase (rxn05390_c0), EC 4.2.1.0
   7-methyl-3-hydroxy-octanoyl-ACP <-> H2O + 7-methyl-trans-oct-2-enoyl-ACP  (cytosol)
   Genes: bin16_IDBA_re-assembly_contigs.fa_assembly.RAST.CDS.759_mRNA and bin16_IDBA_re-assembly_contigs.fa_assembly.RAST.CDS.759
   MetaNetX MNXR134887

27. anteisoheptadecanoyl-UDP-glucosyltransferase (monoglucosyl) (rxn10284_c0)
   UDP-glucose + 1,2-Dianteisoheptadecanoyl-sn-glycerol <-> UDP + Monoglucosyl-1,2 dianteisoheptadecanoylglycerol  (cytosol)
   Genes: bin16_IDBA_re-assembly_contigs.fa_assembly.RAST.CDS.1567_mRNA and bin16_IDBA_re-assembly_contigs.fa_assembly.RAST.CDS.1567
   MetaNetX MNXR136280

28. anteisoheptadecanoyl-UDP-glucosyltransferase (diglucosyl) (rxn10275_c0)
   UDP-glucose + Monoglucosyl-1,2 dianteisoheptadecanoylglycerol <-> UDP + Diglucosyl-1,2 dianteisoheptadecanoylglycerol  (cytosol)
   Genes: bin16_IDBA_re-assembly_contigs.fa_assembly.RAST.CDS.1567_mRNA and bin16_IDBA_re-assembly_contigs.fa_assembly.RAST.CDS.1567
   MetaNetX MNXR136271

29. NAD kinase (dTTP) (rxn10060_c0), EC 2.7.1.23
   NAD + TTP -> NADP + H+ + dTDP  (cytosol)
   Genes: bin16_IDBA_re-assembly_contigs.fa_assembly.RAST.CDS.1635 and bin16_IDBA_re-assembly_contigs.fa_assembly.RAST.CDS.1635_mRNA
   MetaNetX MNXR142368

30. palmitoyl-lipoteichoic acid synthesis (n=24), linked, N-acetylglucosamine substituted (rxn10307_c0), EC 2.7.8.-
   24 UDP-N-acetylglucosamine + Palmitoyllipoteichoic acid (n=24), linked, unsubstituted <-> 24 UDP + Palmitoyllipoteichoic acid (n=24), linked, N-acetyl-D-glucosamine  (cytosol)
   Genes: bin16_IDBA_re-assembly_contigs.fa_assembly.RAST.CDS.1652 and bin16_IDBA_re-assembly_contigs.fa_assembly.RAST.CDS.1652_mRNA
   MetaNetX MNXR136303

31. methionyl aminopeptidase (rxn12638_c0)
   H2O + gly-pro-L -> Glycine + L-Proline  (cytosol)
   Genes: (bin16_IDBA_re-assembly_contigs.fa_assembly.RAST.CDS.318 and bin16_IDBA_re-assembly_contigs.fa_assembly.RAST.CDS.2356 and bin16_IDBA_re-assembly_contigs.fa_assembly.RAST.CDS.318_mRNA and bin16_IDBA_re-assembly_contigs.fa_assembly.RAST.CDS.2356_mRNA) or (bin16_IDBA_re-assembly_contigs.fa_assembly.RAST.CDS.2514_mRNA and bin16_IDBA_re-assembly_contigs.fa_assembly.RAST.CDS.2514)
   MetaNetX MNXR137142

32. isotetradecanoyl-phosphatidate cytidylyltransferase (rxn10222_c0), EC 2.7.7.41
   CTP + 1,2-diisotetradecanoyl-sn-glycerol 3-phosphate -> PPi + H+ + CDP-1,2-diisotetradecanoylglycerol  (cytosol)
   Genes: bin16_IDBA_re-assembly_contigs.fa_assembly.RAST.CDS.303 and bin16_IDBA_re-assembly_contigs.fa_assembly.RAST.CDS.303_mRNA
   MetaNetX MNXR136218

33. isotetradecanoyl-CDPdiacylglycerol:sn-glycerol-3-phosphate 3-phosphatidyltransferase (rxn10261_c0), EC 2.7.8.5
   Glycerol-3-phosphate + CDP-1,2-diisotetradecanoylglycerol <-> CMP + Diisotetradecanoylphosphatidylglycerophosphate  (cytosol)
   Genes: bin16_IDBA_re-assembly_contigs.fa_assembly.RAST.CDS.1488 and bin16_IDBA_re-assembly_contigs.fa_assembly.RAST.CDS.1488_mRNA
   MetaNetX MNXR136257

34. anteisopentadecanoyl-lipoteichoic acid synthesis (n=24), linked, N-acetylglucosamine substituted (rxn10314_c0), EC 2.7.8.-
   24 UDP-N-acetylglucosamine + Anteisopentadecanoyllipoteichoic acid (n=24), linked, unsubstituted <-> 24 UDP + Anteisopentadecanoyllipoteichoic acid (n=24), linked, N-acetyl-D-glucosamine  (cytosol)
   Genes: bin16_IDBA_re-assembly_contigs.fa_assembly.RAST.CDS.1652 and bin16_IDBA_re-assembly_contigs.fa_assembly.RAST.CDS.1652_mRNA
   MetaNetX MNXR136310

35. 11-methyl-3-hydroxy-dodecanoyl-ACP hydro-lyase (rxn05398_c0), EC 4.2.1.0
   11-methyl-3-hydroxy-dodecanoyl-ACP <-> H2O + 11-methyl-trans-dodec-2-enoyl-ACP  (cytosol)
   Genes: bin16_IDBA_re-assembly_contigs.fa_assembly.RAST.CDS.759_mRNA and bin16_IDBA_re-assembly_contigs.fa_assembly.RAST.CDS.759
   MetaNetX MNXR134895

36. isotetradecanoyl-UDP-glucosyltransferase (monoglucosyl) (rxn10285_c0)
   UDP-glucose + 1,2-Diisotetradecanoyl-sn-glycerol <-> UDP + Monoglucosyl-1,2 diisotetradecanoylglycerol  (cytosol)
   Genes: bin16_IDBA_re-assembly_contigs.fa_assembly.RAST.CDS.1567_mRNA and bin16_IDBA_re-assembly_contigs.fa_assembly.RAST.CDS.1567
   MetaNetX MNXR136281

37. isotetradecanoyl-UDP-glucosyltransferase (diglucosyl) (rxn10276_c0)
   UDP-glucose + Monoglucosyl-1,2 diisotetradecanoylglycerol <-> UDP + Diglucosyl-1,2 diisotetradecanoylglycerol  (cytosol)
   Genes: bin16_IDBA_re-assembly_contigs.fa_assembly.RAST.CDS.1567_mRNA and bin16_IDBA_re-assembly_contigs.fa_assembly.RAST.CDS.1567
   MetaNetX MNXR136272